Pathway: Bacterial secretion system - Arthrobacter sp. EM1
KEGG pathway arte03070
Organism: Arthrobacter sp. EM1 (Prokaryotes > Bacteria > Actinomycetota > Arthrobacter)
Projected from a reference pathway through KEGG orthologs, so not all of it need apply to this organism.
Only part of this genome's gene assignments is listed here.
Class: Environmental Information Processing > Membrane transport

Gram-negative bacteria secrete a wide range of proteins whose functions include biogenesis of organelles, such as pilli and flagella, nutrient acquisition, virulence, and efflux of drugs and other toxins. Six distinct secretion systems have been shown to mediate protein export through the inner and outer membranes of Gram-negative bacteria. These pathways are highly conserved throughout the Gram-negative bacterial species. In Gram-positive bacteria, secreted proteins are commonly translocated across the single membrane by the Sec pathway or the two-arginine (Tat) pathway.

Genes:
* secE (QI450_12605): preprotein translocase subunit SecE [K03073]
* secF (QI450_08910): preprotein translocase subunit SecF [K03074]
* secG (QI450_07905): preprotein translocase subunit SecG [K03075]
* secY (QI450_12415): preprotein translocase subunit SecY [K03076]
* ffh (QI450_09995): signal recognition particle subunit SRP54 [K03106; EC 3.6.5.4]
* ftsY (QI450_10025): fused signal recognition particle receptor [K03110]
* tatA (QI450_06055): sec-independent protein translocase protein TatA [K03116]
* tatA (QI450_08315): sec-independent protein translocase protein TatA [K03116]
* tatC (QI450_06060): sec-independent protein translocase protein TatC [K03118]
* tatC (QI450_08320): sec-independent protein translocase protein TatC [K03118]
* yajC (QI450_08920): preprotein translocase subunit YajC [K03210]
* yidC (QI450_16390): YidC/Oxa1 family membrane protein insertase [K03217]
